One subsystem of KBase model GCF_000590555.1, a genome-scale metabolic model of Corynebacterium argentoratense DSM 44202: 7 reactions and 4 genes.
The model file names no subsystems; reactions are grouped by the subsystem or pathway that their identifiers have in BiGG, VMH, KEGG or MetaCyc, so a group may be only a fragment of its pathway.

1. 2-Methyl-3-oxopropanoate:NAD+ oxidoreductase (CoA-propanoylating), EC 1.2.1.27
   NAD + CoA + 3-Oxo-2-methylpropanoate <=> NADH + CO2 + Propionyl-CoA  (cytosol)
   Genes: CARG_RS00220

2. propanoyl-CoA:phosphate propanoyltransferase, EC 2.3.1.-, 2.3.1.222, 2.3.1.8
   Phosphate + Propionyl-CoA <=> CoA + Propionyl phosphate  (cytosol)
   Genes: pta [CARG_RS08650]

3. ATP:propanoate phosphotransferase, EC 2.7.2.1, 2.7.2.15
   ATP + Propionate <=> ADP + Propionyl phosphate  (cytosol)
   Genes: CARG_RS08645

4. Propanoate:CoA ligase (ADP-forming), EC 6.2.1.13
   ATP + CoA + Propionate <=> ADP + Phosphate + Propionyl-CoA  (cytosol)
   Genes: CARG_RS08200

5. ATP:propanoate adenylyltransferase, EC 6.2.1.1, 6.2.1.17
   PPi + Propionyladenylate => ATP + Propionate  (cytosol)
   Genes: CARG_RS08200

6. Propionyladenylate:CoA propionyltransferase, EC 6.2.1.1, 6.2.1.17
   CoA + Propionyladenylate => AMP + H+ + Propionyl-CoA  (cytosol)
   Genes: CARG_RS08200

7. (S)-2-Methyl-3-oxopropanoyl-CoA:pyruvate carboxyltransferase, EC 2.1.3.1
   Pyruvate + D-methylmalonyl-CoA => Oxaloacetate + Propionyl-CoA  (cytosol)

Subsystem: Propanoate metabolism